A KEGG organism pathway
Organism: Rossellomorea sp. y25 (Prokaryotes > Bacteria > Bacilli > Rossellomorea)
Genes are placed on KEGG's reference pathway by orthology. The organism may not use every step.

Reaction sequence 1 (genes listed for only part of it)
1) Sulfate => Adenylyl sulfate. ATP + Sulfate <=> Diphosphate + Adenylyl sulfate (R00529, EC 2.7.7.4). Catalysed by sulfate adenylyltransferase: sat (V2W31_12235).
2) Adenylyl sulfate => 3'-Phosphoadenylyl sulfate. ATP + Adenylyl sulfate <=> ADP + 3'-Phosphoadenylyl sulfate (R00509, EC 2.7.1.25). Catalysed by adenylylsulfate kinase: cysC (V2W31_12230).
3) 3'-Phosphoadenylyl sulfate => Sulfite. Thioredoxin + 3'-Phosphoadenylyl sulfate <=> Thioredoxin disulfide + Sulfite + Adenosine 3',5'-bisphosphate (R02021, EC 1.8.4.8). Catalysed by phosphoadenosine phosphosulfate reductase: V2W31_12245.
4) Sulfite => Hydrogen sulfide. Reaction R00858 or R00859. No gene is listed for this step.

Further reactions
  Hydrogen sulfide => L-Cysteine. O-Acetyl-L-serine + Hydrogen sulfide <=> L-Cysteine + Acetate (R00897, EC 2.5.1.47). Catalysed by cysteine synthase: cysK (V2W31_00455), cysK (V2W31_18245).

The pathway described above: Sulfur cycle - Rossellomorea sp. y25
KEGG pathway ross01320
Class: Pathway map

Sulfur is one of the six most common chemical elements CHNOPS that constitute living organisms. This map shows a biogeochemical cycle of sulfur compounds and how different microorganisms are responsible for chemical transformations under different environments including atmospheric, hydrospheric and lithospheric environments. Details of chemical reactions and responsible enzymes are shown in map00920 for Sulfur metabolism. Here chemical transformations are represented by KEGG modules, including sulfur reduction from elemental sulfur to hydrogen sulfide by sulfur-reducing bacteria and archaea, sulfide oxidation from hydrogen sulfide to elemental sulfur by sulfur-oxidizing phototrophs, sulfur oxidataion from thiosulfate to sulfate by sulfur-oxidizing chemotrophs, dissimilatory sulfate reduction by sulfate-reducing bacteria and archaea, and assimilatory sulfate reduction by both prokaryotes and eukaryotes excluding animals.

Modules complete in this genome
  Cysteine biosynthesis, serine => cysteine (M00021)
